Metabolism of xenobiotics by cytochrome P450 in Homo sapiens
Subsystem of UO_31 (SysBioChalmers/EnzymeConstrained_humanModels), a genome-scale metabolic model of Homo sapiens. It holds 50 reactions and 32 genes.

- benzo[a]pyrene + H+ + NADPH + O2 → benzo[a]pyrene-7,8-oxide + H2O + NADP+ in the cytosol. HMR_6993 (EC 1.14.14.1), encoded by CYP1B1.
- benzo[a]pyrene-7,8-oxide + H2O ⇌ benzo[a]pyrene-7,8-diol in the cytosol. HMR_6996 (EC 3.3.2.9), encoded by EPHX1.
- benzo[a]pyrene-7,8-diol + GSH + H+ → 7,8-dihydro-7-hydroxy-8-S-glutathionyl-benzo[a]pyrene + H2O in the cytosol. HMR_6998 (EC 2.5.1.18), encoded by MGST1 or GSTO2 or GSTP1 or MGST2 or GSTM3 or MGST3 or GSTO1 or GSTM4 or GSTA4 or GSTK1 or GSTM2.
- 4,5-dihydro-4-hydroxy-5-S-glutathionyl-benzo[a]pyrene ⇌ benzo[a]pyrene-4,5-oxide + GSH + H+ in the cytosol. HMR_6995 (EC 2.5.1.18), encoded by MGST1 or GSTO2 or GSTP1 or MGST2 or GSTM3 or MGST3 or GSTO1 or GSTM4 or GSTA4 or GSTK1 or GSTM2.
- (1R,2S)-naphthalene 1,2-oxide + GSH → (1R)-hydroxy-(2R)-glutathionyl-1,2-dihydronaphthalene + H+ in the cytosol. HMR_7003 (EC 2.5.1.18), encoded by MGST1 or GSTO2 or GSTP1 or MGST2 or GSTM3 or MGST3 or GSTO1 or GSTM4 or GSTA4 or GSTK1 or GSTM2.
- (1S,2R)-naphthalene 1,2-oxide + GSH → (1S)-hydroxy-(2S)-glutathionyl-1,2-dihydronaphthalene + H+ in the cytosol. HMR_7013 (EC 2.5.1.18), encoded by MGST1 or GSTO2 or GSTP1 or MGST2 or GSTM3 or MGST3 or GSTO1 or GSTM4 or GSTA4 or GSTK1 or GSTM2.
- aflatoxin B1-exo-8,9-epoxide + GSH + H+ → aflatoxin B1-exo-8,9-epoxide-GSH in the cytosol. HMR_7022 (EC 2.5.1.18), encoded by MGST1 or GSTO2 or GSTP1 or MGST2 or GSTM3 or MGST3 or GSTO1 or GSTM4 or GSTA4 or GSTK1 or GSTM2.
- GSH + trichloroethene → hydrochloride + S-(1,2-dichlorovinyl)glutathione in the cytosol. HMR_7029 (EC 2.5.1.18), encoded by MGST1 or GSTO2 or GSTP1 or MGST2 or GSTM3 or MGST3 or GSTO1 or GSTM4 or GSTA4 or GSTK1 or GSTM2.
- bromobenzene-3,4-oxide + GSH + H+ → 3,4-dihydro-3-hydroxy-4-S-glutathionyl bromobenzene in the cytosol. HMR_7041 (EC 2.5.1.18), encoded by MGST1 or GSTO2 or GSTP1 or MGST2 or GSTM3 or MGST3 or GSTO1 or GSTM4 or GSTA4 or GSTK1 or GSTM2.
- bromobenzene-2,3-oxide + GSH + H+ → 2,3-dihydro-2-S-glutathionyl-3-hydroxy bromobenzene in the cytosol. HMR_7050 (EC 2.5.1.18), encoded by MGST1 or GSTO2 or GSTP1 or MGST2 or GSTM3 or MGST3 or GSTO1 or GSTM4 or GSTA4 or GSTK1 or GSTM2.
- 1-nitronaphthalene-5,6-oxide + GSH + H+ → 1-nitro-5-hydroxy-6-glutathionyl-5,6-dihydronaphthalene in the cytosol. HMR_7079 (EC 2.5.1.18), encoded by MGST1 or GSTO2 or GSTP1 or MGST2 or GSTM3 or MGST3 or GSTO1 or GSTM4 or GSTA4 or GSTK1 or GSTM2.
- 1-nitronaphthalene-5,6-oxide + GSH + H+ → 1-nitro-5-glutathionyl-6-hydroxy-5,6-dihydronaphthalene in the cytosol. HMR_7080 (EC 2.5.1.18), encoded by MGST1 or GSTO2 or GSTP1 or MGST2 or GSTM3 or MGST3 or GSTO1 or GSTM4 or GSTA4 or GSTK1 or GSTM2.
- 1-nitronaphthalene-7,8-oxide + GSH + H+ → 1-nitro-7-hydroxy-8-glutathionyl-7,8-dihydronaphthalene in the cytosol. HMR_7083 (EC 2.5.1.18), encoded by MGST1 or GSTO2 or GSTP1 or MGST2 or GSTM3 or MGST3 or GSTO1 or GSTM4 or GSTA4 or GSTK1 or GSTM2.
- 1-nitronaphthalene-7,8-oxide + GSH + H+ → 1-nitro-7-glutathionyl-8-hydroxy-7,8-dihydronaphthalene in the cytosol. HMR_7084 (EC 2.5.1.18), encoded by MGST1 or GSTO2 or GSTP1 or MGST2 or GSTM3 or MGST3 or GSTO1 or GSTM4 or GSTA4 or GSTK1 or GSTM2.
- 2,2-dichloroacetaldehyde + GSH + H+ → S-(2,2-dichloro-1-hydroxy)ethyl glutathione in the cytosol. HMR_7089 (EC 2.5.1.18), encoded by MGST1 or GSTO2 or GSTP1 or MGST2 or GSTM3 or MGST3 or GSTO1 or GSTM4 or GSTA4 or GSTK1 or GSTM2.
- 2-bromoacetaldehyde + GSH → 2 H+ + hydrobromic acid + S-(formylmethyl)glutathione in the cytosol. HMR_7100 (EC 2.5.1.18), encoded by MGST1 or GSTO2 or GSTP1 or MGST2 or GSTM3 or MGST3 or GSTO1 or GSTM4 or GSTA4 or GSTK1 or GSTM2.
- 1,2-dibromoethane + GSH → glutathione episulfonium ion + 2 H+ + 2 hydrobromic acid in the cytosol. HMR_7103, encoded by MGST1 or GSTO2 or GSTP1 or MGST2 or GSTT2B or GSTM3 or MGST3 or GSTO1 or GSTM4 or GSTA4 or GSTK1 or GSTM2.
- H+ + NADPH + naphthalene + O2 → (1R,2S)-naphthalene 1,2-oxide + H2O + NADP+ in the cytosol. HMR_7001 (EC 1.14.14.1), encoded by CYP1B1.
- (1R,2S)-naphthalene 1,2-oxide + H2O → 1,2-dihydronaphthalene-1,2-diol in the cytosol. HMR_7004 (EC 3.3.2.9), encoded by EPHX1.
- 1,2-dihydronaphthalene-1,2-diol + NADP+ → H+ + NADPH + naphthalene-1,2-diol in the cytosol. HMR_7005 (EC 1.3.1.20), encoded by AKR1C1 or AKR1C3.
- H+ + NADPH + naphthalene + O2 → (1S,2R)-naphthalene 1,2-oxide + H2O + NADP+ in the cytosol. HMR_7002 (EC 1.14.14.1), encoded by CYP1B1.
- (1S,2R)-naphthalene 1,2-oxide + H2O → 1,2-dihydronaphthalene-1,2-diol in the cytosol. HMR_7014 (EC 3.3.2.9), encoded by EPHX1.
- aflatoxin B1-exo-8,9-epoxide + H2O → aflatoxin B1 diol in the cytosol. HMR_7023 (EC 3.3.2.9), encoded by EPHX1.
- aflatoxin B1 diol → aflatoxin B1 dialdehyde + H+ in the cytosol. HMR_7024, no gene assigned.
- aflatoxin B1 dialdehyde + 2 H+ → 1,2,3,4-tetrahydro-alpha,7-dihydroxy-beta-(hydroxymethyl)-9-methoxy-3,4-dioxocyclopenta[c][1]benzopyran-6-propanal in the cytosol. HMR_7025 (EC 1.1.1.11), encoded by AKR7A2.
- 1,2,3,4-tetrahydro-alpha,7-dihydroxy-beta-(hydroxymethyl)-9-methoxy-3,4-dioxocyclopenta[c][1]benzopyran-6-propanal + 3 H+ → 6-[2,3-dihydroxy-1-(hydroxymethyl)propyl]-1,2-dihydro-7-hydroxy-9-methoxy-cyclopenta[c][1]benzopyran-3,4-dione in the cytosol. HMR_7026 (EC 1.1.1.11), encoded by AKR7A2.
- aflatoxin B1 dialdehyde + 2 H+ → alpha-(1,2-dihydroxyethyl)-1,2,3,4-tetrahydro-7-hydroxy-9-methoxy-3,4-dioxocyclopenta[c][1]benzopyran-6-acetaldehyde in the cytosol. HMR_7027 (EC 1.1.1.11), encoded by AKR7A2.
- alpha-(1,2-dihydroxyethyl)-1,2,3,4-tetrahydro-7-hydroxy-9-methoxy-3,4-dioxocyclopenta[c][1]benzopyran-6-acetaldehyde + 3 H+ → 6-[2,3-dihydroxy-1-(hydroxymethyl)propyl]-1,2-dihydro-7-hydroxy-9-methoxy-cyclopenta[c][1]benzopyran-3,4-dione in the cytosol. HMR_7028 (EC 1.1.1.11), encoded by AKR7A2.
- H+ + NADPH + O2 + trichloroethene → chloral + H2O + NADP+ in the cytosol. HMR_7033 (EC 1.14.14.1), encoded by CYP1B1.
- chloral + H2O → chloral hydrate in the cytosol. HMR_7034, no gene assigned.
- chloral hydrate + NAD+ → 2 H+ + NADH + trichloroacetate in the cytosol. HMR_7035 (EC 1.2.1.5), encoded by ALDH3B1 or ALDH1A3.
- chloral hydrate + H+ + NADH → H2O + NAD+ + trichloroethanol in the cytosol. HMR_7038 (EC 1.1.1.1), encoded by ADHFE1 or ADH5.
- trichloroethanol + UDP-glucuronate → H+ + trichloroethanol glucuronide + UDP in the cytosol. HMR_7039 (EC 2.4.1.17), encoded by UGT2B7.
- bromobenzene + H+ + NADPH + O2 → bromobenzene-3,4-oxide + H2O + NADP+ in the cytosol. HMR_7040 (EC 1.14.14.1), encoded by CYP1B1.
- bromobenzene-3,4-oxide + H2O → bromobenzene-3,4-dihydrodiol in the cytosol. HMR_7042 (EC 3.3.2.9), encoded by EPHX1.
- bromobenzene + H+ + NADPH + O2 ⇌ bromobenzene-2,3-oxide + H2O + NADP+ in the cytosol. HMR_7048 (EC 1.14.14.1), encoded by CYP1B1.
- 7,12-dimethylbenz[a]anthracene + H+ + NADPH + O2 → 1a,11b-dihydro-4,9-dimethylbenz[a]anthra[3,4-b]oxirene + H2O + NADP+ in the cytosol. HMR_7052 (EC 1.14.14.1), encoded by CYP1B1.
- 1a,11b-dihydro-4,9-dimethylbenz[a]anthra[3,4-b]oxirene + H2O → trans-3,4-dihydro-3,4-dihydroxy-7,12-dimethylbenz[a]anthracene in the cytosol. HMR_7055 (EC 3.3.2.9), encoded by EPHX1.
- 7,12-dimethylbenz[a]anthracene + H+ + NADPH + O2 → 7,12-dimethylbenz[a]anthracene 5,6-oxide + H2O + NADP+ in the cytosol. HMR_7054 (EC 1.14.14.1), encoded by CYP1B1.
- 7,12-dimethylbenz[a]anthracene 5,6-oxide + H2O → trans-5,6-dihydro-5,6-dihydroxy-7,12-dimethylbenz[a]anthracene in the cytosol. HMR_7058 (EC 3.3.2.9), encoded by EPHX1.
- 4-(n-nitrosomethylamino)-1-(3-pyridyl)-1-butanone + H+ + NADPH → 4-(methylnitrosamino)-1-(3-pyridyl)-1-butanol + NADP+ in the cytosol. HMR_7059 (EC 1.1.1.146, 1.1.1.184, 1.3.1.20), encoded by CBR1 or CBR3 or AKR1C1 or AKR1C3.
- 4-(methylnitrosamino)-1-(3-pyridyl)-1-butanol + UDP-glucuronate → 4-(methylnitrosamino)-1-(3-pyridyl)-1-butanol glucuronide + UDP in the cytosol. HMR_7065 (EC 2.4.1.17), encoded by UGT2B7.
- 4-(methylnitrosamino)-1-(3-pyridyl)-1-butanol + UDP-glucuronate → NNAL-N-glucuronide + UDP in the cytosol. HMR_7066 (EC 2.4.1.17), encoded by UGT2B7.
- 1-nitronaphthalene + 2 H+ + NADPH + O2 → 1-nitronaphthalene-5,6-oxide + H2O + NADP+ in the cytosol. HMR_7078 (EC 1.14.14.1), encoded by CYP1B1.
- 1-nitronaphthalene-5,6-oxide + H2O → 1-nitro-5,6-dihydroxy-dihydronaphthalene in the cytosol. HMR_7081 (EC 3.3.2.9), encoded by EPHX1.
- 1-nitronaphthalene + 2 H+ + NADPH + O2 → 1-nitronaphthalene-7,8-oxide + H2O + NADP+ in the cytosol. HMR_7082 (EC 1.14.14.1), encoded by CYP1B1.
- 1,1-dichloroethylene + H+ + NADPH + O2 → 2,2-dichloroacetaldehyde + H2O + NADP+ in the cytosol. HMR_7088 (EC 1.14.14.1), encoded by CYP1B1.
- 1,2-dibromoethane + NADPH + O2 → 2-bromoacetaldehyde + H2O + hydrobromic acid + NADP+ in the cytosol. HMR_7099 (EC 1.14.14.1), encoded by CYP2E1.
- PAPS + PNP → 4-nitrophenyl-sulfate + H+ + PAP in the cytosol. HMR_7688 (EC 2.8.2.1), encoded by SULT1A1 or SULT1A4 or SULT1A3.
- 4-nitrophenyl-phosphate + H2O → Pi + PNP in the extracellular. HMR_9569 (EC 3.1.3.1, 3.1.3.2, 3.1.3.41), encoded by ALDH3B1 or ACP2 or ACP1 or PXYLP1 or ACP6 or ALDH1A3. PMID 11797369, 1730777, 388794.

Genes: CYP1B1, MGST1, GSTO2, GSTP1, MGST2, GSTM3, MGST3, GSTO1, GSTM4, GSTA4, GSTK1, GSTM2, EPHX1, AKR1C1, AKR1C3, AKR7A2, ALDH3B1, ALDH1A3, ADHFE1, ADH5, UGT2B7, CBR1, CBR3, CYP2E1, GSTT2B, SULT1A1, SULT1A4, SULT1A3, ACP2, ACP1, PXYLP1, ACP6